# Biosynthesis of amino acids - Allobrachymonas wangyanguii
KEGG pathway bwn01230
Organism: Allobrachymonas wangyanguii (Prokaryotes > Bacteria > Betaproteobacteria > Allobrachymonas)
The steps and any description are KEGG's general ones. This genome's genes are matched to them by orthology.
Only part of this genome's gene assignments is listed here.
Class: Pathway map

[Valine/isoleucine biosynthesis, pyruvate => valine / 2-oxobutanoate => isoleucine (module M00019, complete in this genome)]
(1) Pyruvate => (S)-2-Acetolactate. (S)-2-Acetolactate + CO2 <=> 2 Pyruvate (R00226, EC 2.2.1.6). Catalysed by acetolactate synthase I/III small subunit: ilvN (ACI3EV_06110).
(2) (S)-2-Acetolactate <=> 3-Hydroxy-3-methyl-2-oxobutanoic acid (R05071, EC 1.1.1.86). Catalysed by ketol-acid reductoisomerase: ilvC (ACI3EV_06115).
(3) 3-Hydroxy-3-methyl-2-oxobutanoic acid => (R)-2,3-Dihydroxy-3-methylbutanoate. (R)-2,3-Dihydroxy-3-methylbutanoate + NADP+ <=> 3-Hydroxy-3-methyl-2-oxobutanoic acid + NADPH + H+ (R04440, EC 1.1.1.86). Catalysed by ketol-acid reductoisomerase: ilvC.
Alternative to steps 2-3: (S)-2-Acetolactate => (R)-2,3-Dihydroxy-3-methylbutanoate. (R)-2,3-Dihydroxy-3-methylbutanoate + NADP+ <=> (S)-2-Acetolactate + NADPH + H+ (R04439, EC 1.1.1.86). Catalysed by ketol-acid reductoisomerase: ilvC.
(4) (R)-2,3-Dihydroxy-3-methylbutanoate => 3-Methyl-2-oxobutanoic acid. (R)-2,3-Dihydroxy-3-methylbutanoate <=> 3-Methyl-2-oxobutanoic acid + H2O (R04441, EC 4.2.1.9). Catalysed by dihydroxy-acid dehydratase: ilvD (ACI3EV_03165).
(5) 3-Methyl-2-oxobutanoic acid <=> L-Valine. Reaction R01214.
(6) New starting compound: 2-Oxobutanoate => (S)-2-Aceto-2-hydroxybutanoate. Pyruvate + 2-Oxobutanoate <=> (S)-2-Aceto-2-hydroxybutanoate + CO2 (R08648, EC 2.2.1.6). Catalysed by acetolactate synthase I/III small subunit: ilvN.
(7) (S)-2-Aceto-2-hydroxybutanoate <=> (R)-3-Hydroxy-3-methyl-2-oxopentanoate (R05069, EC 1.1.1.86). Catalysed by ketol-acid reductoisomerase: ilvC.
(8) (R)-3-Hydroxy-3-methyl-2-oxopentanoate => (R)-2,3-Dihydroxy-3-methylpentanoate. (R)-2,3-Dihydroxy-3-methylpentanoate + NADP+ <=> (R)-3-Hydroxy-3-methyl-2-oxopentanoate + NADPH + H+ (R05068, EC 1.1.1.86). Catalysed by ketol-acid reductoisomerase: ilvC.
(9) (R)-2,3-Dihydroxy-3-methylpentanoate => (S)-3-Methyl-2-oxopentanoic acid. (R)-2,3-Dihydroxy-3-methylpentanoate <=> (S)-3-Methyl-2-oxopentanoic acid + H2O (R05070, EC 4.2.1.9). Catalysed by dihydroxy-acid dehydratase: ilvD.
(10) (S)-3-Methyl-2-oxopentanoic acid <=> L-Isoleucine. Reaction R02199.

[Lysine biosynthesis, succinyl-DAP pathway, aspartate => lysine (module M00016, complete in this genome)]
(1) L-Aspartate => 4-Phospho-L-aspartate. Reaction R00480.
(2) 4-Phospho-L-aspartate => L-Aspartate 4-semialdehyde. L-Aspartate 4-semialdehyde + Orthophosphate + NADP+ <=> 4-Phospho-L-aspartate + NADPH + H+ (R02291, EC 1.2.1.11). Catalysed by aspartate-semialdehyde dehydrogenase: asd (ACI3EV_09585).
(3) L-Aspartate 4-semialdehyde => (2S,4S)-4-Hydroxy-2,3,4,5-tetrahydrodipicolinate. L-Aspartate 4-semialdehyde + Pyruvate <=> (2S,4S)-4-Hydroxy-2,3,4,5-tetrahydrodipicolinate + H2O (R10147, EC 4.3.3.7). Catalysed by 4-hydroxy-tetrahydrodipicolinate synthase: dapA (ACI3EV_03725).
(4) (2S,4S)-4-Hydroxy-2,3,4,5-tetrahydrodipicolinate => 2,3,4,5-Tetrahydrodipicolinate. Reaction R04198 or R04199.
(5) 2,3,4,5-Tetrahydrodipicolinate => N-Succinyl-2-L-amino-6-oxoheptanedioate. Succinyl-CoA + 2,3,4,5-Tetrahydrodipicolinate + H2O <=> CoA + N-Succinyl-2-L-amino-6-oxoheptanedioate (R04365, EC 2.3.1.117). Catalysed by 2,3,4,5-tetrahydropyridine-2,6-dicarboxylate N-succinyltransferase: dapD (ACI3EV_07015).
(6) N-Succinyl-2-L-amino-6-oxoheptanedioate => N-Succinyl-LL-2,6-diaminoheptanedioate. Reaction R04475.
(7) N-Succinyl-LL-2,6-diaminoheptanedioate => LL-2,6-Diaminoheptanedioate. N-Succinyl-LL-2,6-diaminoheptanedioate + H2O <=> Succinate + LL-2,6-Diaminoheptanedioate (R02734, EC 3.5.1.18). Catalysed by succinyl-diaminopimelate desuccinylase: dapE (ACI3EV_07020).
(8) LL-2,6-Diaminoheptanedioate <=> meso-2,6-Diaminoheptanedioate (R02735, EC 5.1.1.7). Catalysed by diaminopimelate epimerase: dapF (ACI3EV_11275).
(9) meso-2,6-Diaminoheptanedioate => L-Lysine. meso-2,6-Diaminoheptanedioate <=> L-Lysine + CO2 (R00451, EC 4.1.1.20). Catalysed by diaminopimelate decarboxylase: lysA (ACI3EV_02585).

[Pentose phosphate pathway, non-oxidative phase, fructose-6P => ribose-5P (module M00007, complete in this genome)]
(1) D-Fructose 6-phosphate + D-Glyceraldehyde 3-phosphate <=> D-Erythrose 4-phosphate + D-Xylulose 5-phosphate (R01067, EC 2.2.1.1). Catalysed by transketolase: tkt (ACI3EV_00965).
(2) D-Erythrose 4-phosphate + D-Fructose 6-phosphate <=> Sedoheptulose 7-phosphate + D-Glyceraldehyde 3-phosphate. Sedoheptulose 7-phosphate + D-Glyceraldehyde 3-phosphate <=> D-Erythrose 4-phosphate + D-Fructose 6-phosphate (R08575, EC 2.2.1.2). Catalysed by transaldolase: tal (ACI3EV_02145).
(3) Sedoheptulose 7-phosphate + D-Glyceraldehyde 3-phosphate <=> D-Ribose 5-phosphate + D-Xylulose 5-phosphate (R01641, EC 2.2.1.1). Catalysed by transketolase: tkt.
(4) D-Xylulose 5-phosphate <=> D-Ribulose 5-phosphate. D-Ribulose 5-phosphate <=> D-Xylulose 5-phosphate (R01529, EC 5.1.3.1). Catalysed by ribulose-phosphate 3-epimerase: rpe (ACI3EV_01950).
(5) D-Ribulose 5-phosphate <=> D-Ribose 5-phosphate. D-Ribose 5-phosphate <=> D-Ribulose 5-phosphate (R01056, EC 5.3.1.6). Catalysed by ribose 5-phosphate isomerase A: rpiA (ACI3EV_06370).

[Shikimate pathway, phosphoenolpyruvate + erythrose-4P => chorismate (module M00022, complete in this genome)]
(1) Phosphoenolpyruvate + D-Erythrose 4-phosphate => 2-Dehydro-3-deoxy-D-arabino-heptonate 7-phosphate. Reaction R01826.
(2) 2-Dehydro-3-deoxy-D-arabino-heptonate 7-phosphate => 3-Dehydroquinate. 2-Dehydro-3-deoxy-D-arabino-heptonate 7-phosphate <=> 3-Dehydroquinate + Orthophosphate (R03083, EC 4.2.3.4). Catalysed by 3-dehydroquinate synthase: aroB (ACI3EV_02635).
(3) 3-Dehydroquinate => 3-Dehydroshikimate. 3-Dehydroquinate <=> 3-Dehydroshikimate + H2O (R03084, EC 4.2.1.10). Catalysed by 3-dehydroquinate dehydratase II: aroQ (ACI3EV_05330).
(4) 3-Dehydroshikimate => Shikimate. Shikimate + NADP+ <=> 3-Dehydroshikimate + NADPH + H+ (R02413, EC 1.1.1.25). Catalysed by shikimate dehydrogenase: aroE (ACI3EV_11130).
(5) Shikimate => Shikimate 3-phosphate. Reaction R02412.
(6) Shikimate 3-phosphate => 5-O-(1-Carboxyvinyl)-3-phosphoshikimate. Reaction R03460.
(7) 5-O-(1-Carboxyvinyl)-3-phosphoshikimate => Chorismate. 5-O-(1-Carboxyvinyl)-3-phosphoshikimate <=> Chorismate + Orthophosphate (R01714, EC 4.2.3.5). Catalysed by chorismate synthase: aroC (ACI3EV_00235).

[Tryptophan biosynthesis, chorismate => tryptophan (module M00023, complete in this genome)]
(1) Chorismate => Anthranilate. Chorismate + Ammonia <=> Anthranilate + Pyruvate + H2O (R00985, EC 4.1.3.27). Catalysed by anthranilate synthase component I: trpE (ACI3EV_01960). Alternatively: Chorismate + L-Glutamine <=> Anthranilate + Pyruvate + L-Glutamate (R00986, EC 4.1.3.27). Catalysed by anthranilate synthase component I: trpE.
(2) Anthranilate => N-(5-Phospho-D-ribosyl)anthranilate. Reaction R01073.
(3) N-(5-Phospho-D-ribosyl)anthranilate => 1-(2-Carboxyphenylamino)-1-deoxy-D-ribulose 5-phosphate. Reaction R03509.
(4) 1-(2-Carboxyphenylamino)-1-deoxy-D-ribulose 5-phosphate => Indoleglycerol phosphate. Reaction R03508.
(5) Indoleglycerol phosphate => L-Tryptophan. L-Serine + Indoleglycerol phosphate <=> L-Tryptophan + D-Glyceraldehyde 3-phosphate + H2O (R02722, EC 4.2.1.20). Catalysed by tryptophan synthase alpha chain: trpA (ACI3EV_09610).

[Phenylalanine biosynthesis, chorismate => phenylpyruvate => phenylalanine (module M00024, complete in this genome)]
(1) Chorismate <=> Prephenate (R01715, EC 5.4.99.5). Catalysed by chorismate mutase / prephenate dehydratase: pheA (ACI3EV_04220).
(2) Prephenate => Phenylpyruvate. Prephenate <=> Phenylpyruvate + H2O + CO2 (R01373, EC 4.2.1.51). Catalysed by chorismate mutase / prephenate dehydratase: pheA.
(3) Phenylpyruvate => L-Phenylalanine. L-Phenylalanine + 2-Oxoglutarate <=> Phenylpyruvate + L-Glutamate (R00694, EC 2.6.1.57, 2.6.1.9). Catalysed by histidinol-phosphate aminotransferase: hisC (ACI3EV_05780); aromatic-amino-acid transaminase: ACI3EV_07435.

[Ornithine biosynthesis, glutamate => ornithine (module M00028, complete in this genome)]
(1) L-Glutamate => N-Acetyl-L-glutamate. Acetyl-CoA + L-Glutamate <=> CoA + N-Acetyl-L-glutamate (R00259, EC 2.3.1.1). Catalysed by amino-acid N-acetyltransferase: argA (ACI3EV_07100).
(2) N-Acetyl-L-glutamate => N-Acetyl-L-glutamate 5-phosphate. ATP + N-Acetyl-L-glutamate <=> ADP + N-Acetyl-L-glutamate 5-phosphate (R02649, EC 2.7.2.8). Catalysed by acetylglutamate kinase: argB (ACI3EV_01735).
(3) N-Acetyl-L-glutamate 5-phosphate => N-Acetyl-L-glutamate 5-semialdehyde. N-Acetyl-L-glutamate 5-semialdehyde + Orthophosphate + NADP+ <=> N-Acetyl-L-glutamate 5-phosphate + NADPH + H+ (R03443, EC 1.2.1.38). Catalysed by N-acetyl-gamma-glutamyl-phosphate reductase: argC (ACI3EV_10795).
(4) N-Acetyl-L-glutamate 5-semialdehyde => N-Acetylornithine. Reaction R02283.
(5) N-Acetylornithine => L-Ornithine. Reaction R00669 or R02282.

[Arginine biosynthesis, ornithine => arginine (module M00844, complete in this genome)]
(1) Carbamoyl phosphate + L-Ornithine => L-Citrulline. Carbamoyl phosphate + L-Ornithine <=> Orthophosphate + L-Citrulline (R01398, EC 2.1.3.3). Catalysed by ornithine carbamoyltransferase: argF (ACI3EV_09315).
(2) L-Citrulline + L-Aspartate => N-(L-Arginino)succinate. ATP + L-Citrulline + L-Aspartate <=> AMP + Diphosphate + N-(L-Arginino)succinate (R01954, EC 6.3.4.5). Catalysed by argininosuccinate synthase: argG (ACI3EV_08345).
(3) N-(L-Arginino)succinate => L-Arginine + Fumarate. N-(L-Arginino)succinate <=> Fumarate + L-Arginine (R01086, EC 4.3.2.1). Catalysed by argininosuccinate lyase: argH (ACI3EV_03920).

[Cysteine biosynthesis, serine => cysteine (module M00021, complete in this genome)]
(1) L-Serine => O-Acetyl-L-serine. L-Serine + Acetyl-CoA <=> O-Acetyl-L-serine + CoA (R00586, EC 2.3.1.30). Catalysed by serine O-acetyltransferase: cysE (ACI3EV_09120).
(2) O-Acetyl-L-serine + Hydrogen sulfide => L-Cysteine. O-Acetyl-L-serine + Hydrogen sulfide <=> L-Cysteine + Acetate (R00897, EC 2.5.1.47). Catalysed by cysteine synthase: cysK (ACI3EV_01920).

[Citrate cycle, first carbon oxidation, oxaloacetate => 2-oxoglutarate (module M00010, complete in this genome)]
(1) Oxaloacetate + Acetyl-CoA => Citrate. Reaction R00351.
(2) Citrate => Isocitrate. Citrate <=> cis-Aconitate + H2O (R01325, EC 4.2.1.3). Catalysed by aconitate hydratase 2 / 2-methylisocitrate dehydratase: acnB (ACI3EV_09355). Then: Isocitrate <=> cis-Aconitate + H2O (R01900, EC 4.2.1.3). Catalysed by aconitate hydratase 2 / 2-methylisocitrate dehydratase: acnB. Alternatively: Citrate <=> Isocitrate (R01324, EC 4.2.1.3). Catalysed by aconitate hydratase 2 / 2-methylisocitrate dehydratase: acnB.
(3) Isocitrate => 2-Oxoglutarate. Isocitrate + NADP+ <=> Oxalosuccinate + NADPH + H+ (R01899, EC 1.1.1.42). Catalysed by isocitrate dehydrogenase: icd (ACI3EV_02455). Then: Oxalosuccinate <=> 2-Oxoglutarate + CO2 (R00268, EC 1.1.1.42). Catalysed by isocitrate dehydrogenase: icd. Alternatively: Isocitrate + NADP+ <=> 2-Oxoglutarate + CO2 + NADPH + H+ (R00267, EC 1.1.1.42). Catalysed by isocitrate dehydrogenase: icd.

[Proline biosynthesis, glutamate => proline (module M00015, complete in this genome)]
(1) L-Glutamate => L-Glutamyl 5-phosphate. ATP + L-Glutamate <=> ADP + L-Glutamyl 5-phosphate (R00239, EC 2.7.2.11). Catalysed by glutamate 5-kinase: proB (ACI3EV_03890).
(2) L-Glutamyl 5-phosphate => L-Glutamate 5-semialdehyde. Reaction R03313.
(3) L-Glutamate 5-semialdehyde => (S)-1-Pyrroline-5-carboxylate. L-Glutamate 5-semialdehyde <=> (S)-1-Pyrroline-5-carboxylate + H2O (R03314). Non-enzymatic.
(4) (S)-1-Pyrroline-5-carboxylate => L-Proline. L-Proline + NADP+ <=> (S)-1-Pyrroline-5-carboxylate + NADPH + H+ (R01251, EC 1.5.1.2). Catalysed by pyrroline-5-carboxylate reductase: proC (ACI3EV_01150).

[Glycolysis, core module involving three-carbon compounds (module M00002, partly present)]
(1) Glycerone phosphate <=> D-Glyceraldehyde 3-phosphate. Reaction R01015.
(2) D-Glyceraldehyde 3-phosphate <=> 3-Phospho-D-glyceroyl phosphate. D-Glyceraldehyde 3-phosphate + Orthophosphate + NAD+ <=> 3-Phospho-D-glyceroyl phosphate + NADH + H+ (R01061, EC 1.2.1.12). Catalysed by glyceraldehyde 3-phosphate dehydrogenase (phosphorylating): gap (ACI3EV_00970).
(3) 3-Phospho-D-glyceroyl phosphate <=> 3-Phospho-D-glycerate. Reaction R01512.
(4) 3-Phospho-D-glycerate <=> 2-Phospho-D-glycerate. 2-Phospho-D-glycerate <=> 3-Phospho-D-glycerate (R01518, EC 5.4.2.11). Catalysed by 2,3-bisphosphoglycerate-dependent phosphoglycerate mutase: gpmA (ACI3EV_05690).
(5) 2-Phospho-D-glycerate <=> Phosphoenolpyruvate. 2-Phospho-D-glycerate <=> Phosphoenolpyruvate + H2O (R00658, EC 4.2.1.11). Catalysed by enolase 1/2/3: eno (ACI3EV_02240).
(6) Phosphoenolpyruvate => Pyruvate. ATP + Pyruvate <=> ADP + Phosphoenolpyruvate (R00200, EC 2.7.1.40). Catalysed by pyruvate kinase: pyk (ACI3EV_00165).

[Threonine biosynthesis, aspartate => homoserine => threonine (module M00018, partly present)]
(1) L-Aspartate => 4-Phospho-L-aspartate. Reaction R00480.
(2) 4-Phospho-L-aspartate => L-Aspartate 4-semialdehyde. Reaction R02291 (asd), as in step 2 of module M00016.
(3) L-Aspartate 4-semialdehyde => L-Homoserine. Reaction R01773 or R01775.
(4) L-Homoserine => O-Phospho-L-homoserine. ATP + L-Homoserine <=> ADP + O-Phospho-L-homoserine (R01771, EC 2.7.1.39). Catalysed by homoserine kinase type II: ACI3EV_06710.
(5) O-Phospho-L-homoserine => L-Threonine. O-Phospho-L-homoserine + H2O <=> L-Threonine + Orthophosphate (R01466, EC 4.2.3.1). Catalysed by threonine synthase: thrC (ACI3EV_04915).

[Isoleucine biosynthesis, pyruvate => 2-oxobutanoate (module M00535, partly present)]
(1) Pyruvate => (R)-2-Methylmalate. Reaction R07399.
(2) (R)-2-Methylmalate => 2-Methylmaleate. (R)-2-Methylmalate <=> 2-Methylmaleate + H2O (R03896, EC 4.2.1.35). Catalysed by 3-isopropylmalate/(R)-2-methylmalate dehydratase large subunit: leuC (ACI3EV_09415); 3-isopropylmalate/(R)-2-methylmalate dehydratase small subunit: leuD (ACI3EV_09425).
(3) 2-Methylmaleate => D-erythro-3-Methylmalate. 2-Methylmaleate + H2O <=> D-erythro-3-Methylmalate (R03898, EC 4.2.1.35). Catalysed by 3-isopropylmalate/(R)-2-methylmalate dehydratase large subunit: leuC; 3-isopropylmalate/(R)-2-methylmalate dehydratase small subunit: leuD.
(4) D-erythro-3-Methylmalate => 2-Oxobutanoate. 2-Oxobutanoate + CO2 + NADH + H+ <=> D-erythro-3-Methylmalate + NAD+ (R00994, EC 1.1.1.85). Catalysed by 3-isopropylmalate dehydrogenase: leuB (ACI3EV_09430).

[Serine biosynthesis, glycerate-3P => serine (module M00020, partly present)]
(1) 3-Phospho-D-glycerate <=> 3-Phosphonooxypyruvate. Reaction R01513.
(2) 3-Phosphonooxypyruvate <=> O-Phospho-L-serine. O-Phospho-L-serine + 2-Oxoglutarate <=> 3-Phosphonooxypyruvate + L-Glutamate (R04173, EC 2.6.1.52). Catalysed by phosphoserine aminotransferase: serC (ACI3EV_04225).
(3) O-Phospho-L-serine => L-Serine. O-Phospho-L-serine + H2O <=> L-Serine + Orthophosphate (R00582, EC 3.1.3.3). Catalysed by phosphoserine phosphatase: serB (ACI3EV_04125).

[Further reactions]
L-Homocysteine => L-Methionine. 5-Methyltetrahydrofolate + L-Homocysteine <=> Tetrahydrofolate + L-Methionine (R00946, EC 2.1.1.13). Catalysed by 5-methyltetrahydrofolate--homocysteine methyltransferase: metH (ACI3EV_00505).
L-Threonine => 2-Oxobutanoate. L-Threonine <=> 2-Oxobutanoate + Ammonia (R00996, EC 4.3.1.19). Catalysed by threonine dehydratase: ilvA (ACI3EV_08885).
L-Methionine => S-Adenosyl-L-methionine. Orthophosphate + Diphosphate + S-Adenosyl-L-methionine <=> ATP + L-Methionine + H2O (R00177, EC 2.5.1.6). Catalysed by S-adenosylmethionine synthetase: metK (ACI3EV_02540).
D-Fructose 1,6-bisphosphate <=> D-Glyceraldehyde 3-phosphate. D-Fructose 1,6-bisphosphate <=> Glycerone phosphate + D-Glyceraldehyde 3-phosphate (R01068, EC 4.1.2.13). Catalysed by fructose-bisphosphate aldolase, class II: fba (ACI3EV_00160).
3-(4-Hydroxyphenyl)pyruvate => L-Tyrosine. L-Tyrosine + 2-Oxoglutarate <=> 3-(4-Hydroxyphenyl)pyruvate + L-Glutamate (R00734, EC 2.6.1.57, 2.6.1.9). Catalysed by histidinol-phosphate aminotransferase: hisC; aromatic-amino-acid transaminase: ACI3EV_07435.
Prephenate => L-Arogenate. Oxaloacetate + L-Arogenate <=> L-Aspartate + Prephenate (R01731, EC 2.6.1.57). Catalysed by aromatic-amino-acid transaminase: ACI3EV_07435.
L-Arogenate => L-Phenylalanine. L-Arogenate <=> L-Phenylalanine + H2O + CO2 (R00691, EC 4.2.1.51). Catalysed by chorismate mutase / prephenate dehydratase: pheA.
5-Phospho-alpha-D-ribose 1-diphosphate => 1-(5-Phospho-D-ribosyl)-ATP. 1-(5-Phospho-D-ribosyl)-ATP + Diphosphate <=> ATP + 5-Phospho-alpha-D-ribose 1-diphosphate (R01071, EC 2.4.2.17). Catalysed by ATP phosphoribosyltransferase: hisG (ACI3EV_05765).
Phosphoribosyl-AMP => 5-(5-Phospho-D-ribosylaminoformimino)-1-(5-phosphoribosyl)-imidazole-4-carboxamide. Phosphoribosyl-AMP + H2O <=> 5-(5-Phospho-D-ribosylaminoformimino)-1-(5-phosphoribosyl)-imidazole-4-carboxamide (R04037, EC 3.5.4.19). Catalysed by phosphoribosyl-AMP cyclohydrolase: hisI (ACI3EV_04740).
N-(5'-Phospho-D-1'-ribulosylformimino)-5-amino-1-(5''-phospho-D-ribosyl)-4-imidazolecarboxamide => D-erythro-1-(Imidazol-4-yl)glycerol 3-phosphate. N-(5'-Phospho-D-1'-ribulosylformimino)-5-amino-1-(5''-phospho-D-ribosyl)-4-imidazolecarboxamide + L-Glutamine <=> D-erythro-1-(Imidazol-4-yl)glycerol 3-phosphate + 1-(5'-Phosphoribosyl)-5-amino-4-imidazolecarboxamide + L-Glutamate (R04558, EC 4.3.2.10). Catalysed by imidazole glycerol-phosphate synthase subunit HisF: hisF (ACI3EV_04735); imidazole glycerol-phosphate synthase subunit HisH: hisH (ACI3EV_05790).
3-(Imidazol-4-yl)-2-oxopropyl phosphate => L-Histidinol phosphate. L-Histidinol phosphate + 2-Oxoglutarate <=> 3-(Imidazol-4-yl)-2-oxopropyl phosphate + L-Glutamate (R03243, EC 2.6.1.9). Catalysed by histidinol-phosphate aminotransferase: hisC.
alpha-Isopropylmalate => (2R,3S)-3-Isopropylmalate. (2R,3S)-3-Isopropylmalate <=> alpha-Isopropylmalate (R10170, EC 4.2.1.33). Catalysed by 3-isopropylmalate/(R)-2-methylmalate dehydratase large subunit: leuC; 3-isopropylmalate/(R)-2-methylmalate dehydratase small subunit: leuD.
(2R,3S)-3-Isopropylmalate => 4-Methyl-2-oxopentanoate. (2R,3S)-3-Isopropylmalate + NAD+ <=> 4-Methyl-2-oxopentanoate + CO2 + NADH + H+ (R10052, EC 1.1.1.85). Catalysed by 3-isopropylmalate dehydrogenase: leuB.
L-Glutamine => L-Glutamate. 2 L-Glutamate + NADP+ <=> L-Glutamine + 2-Oxoglutarate + NADPH + H+ (R00114, EC 1.4.1.13). Catalysed by glutamate synthase (NADPH) small chain: ACI3EV_10275.
Glycine <=> L-Serine. 5,10-Methylenetetrahydrofolate + Glycine + H2O <=> Tetrahydrofolate + L-Serine (R00945, EC 2.1.2.1). Catalysed by glycine hydroxymethyltransferase: glyA (ACI3EV_07910).
L-Serine => Pyruvate. L-Serine <=> Pyruvate + Ammonia (R00220, EC 4.3.1.19). Catalysed by threonine dehydratase: ilvA.
(S)-1-Pyrroline-5-carboxylate => L-Proline. L-Proline + NAD+ <=> (S)-1-Pyrroline-5-carboxylate + NADH + H+ (R01248, EC 1.5.1.2). Catalysed by pyrroline-5-carboxylate reductase: proC.
O-Phospho-L-serine => L-Cysteine. O-Phospho-L-serine + Hydrogen sulfide <=> L-Cysteine + Orthophosphate (R07274, EC 2.5.1.47). Catalysed by cysteine synthase: cysK.
O-Acetyl-L-serine => S-Sulfo-L-cysteine. O-Acetyl-L-serine + Thiosulfate <=> S-Sulfo-L-cysteine + Acetate (R03132, EC 2.5.1.144). Catalysed by S-sulfo-L-cysteine synthase (O-acetyl-L-serine-dependent): cysM (ACI3EV_10040).
L-Histidinol => L-Histidine. L-Histidinol + 2 NAD+ + H2O <=> L-Histidine + 2 NADH + 2 H+ (R01158, EC 1.1.1.23). Catalysed by histidinol dehydrogenase: hisD (ACI3EV_05770).

[Modules complete in this genome]
Lysine biosynthesis, DAP dehydrogenase pathway, aspartate => lysine (M00526)
Valine/isoleucine biosynthesis, pyruvate => valine / 2-oxobutanoate => isoleucine (M00019)
Cysteine biosynthesis, serine => cysteine (M00021)
Shikimate pathway, phosphoenolpyruvate + erythrose-4P => chorismate (M00022)
Tryptophan biosynthesis, chorismate => tryptophan (M00023)
Phenylalanine biosynthesis, chorismate => phenylpyruvate => phenylalanine (M00024)
Tyrosine biosynthesis, chorismate => HPP => tyrosine (M00025)
Histidine biosynthesis, PRPP => histidine (M00026)
Ornithine biosynthesis, glutamate => ornithine (M00028)
Citrate cycle, first carbon oxidation, oxaloacetate => 2-oxoglutarate (M00010)
Pentose phosphate pathway, non-oxidative phase, fructose-6P => ribose-5P (M00007)
Proline biosynthesis, glutamate => proline (M00015)
Lysine biosynthesis, succinyl-DAP pathway, aspartate => lysine (M00016)
Isoleucine biosynthesis, threonine => 2-oxobutanoate => isoleucine (M00570)
Leucine biosynthesis, 2-oxoisovalerate => 2-oxoisocaproate (M00432)
Arginine biosynthesis, ornithine => arginine (M00844)
